One subsystem of AGORA2 Staphylococcus capitis CR0101, a genome-scale metabolic model of Staphylococcus capitis CR0101, version 2.01: 6 reactions and 11 genes.

reaction | equation | compartment | EC | gene rule | PMID
Formate Dehydrogenase | Formate + NAD+ -> CO2 + NADH | cytosol | 1.2.1.2 | g.209242.CDS.2347 or g.209242.CDS.1315 or g.209242.CDS.2205 | -
glu-L[c]:ferredoxin oxidoreductase (transaminating) | Oxidized ferredoxin + 2 L-glutamate <-> 2-Oxoglutarate + Reduced ferredoxin + L-glutamine | cytosol | 1.4.7.1 | g.209242.CDS.2133 | -
Glyoxylate Oxidase | glyoxylate + H2O + NAD+ -> 2 H+ + NADH + oxalate(2-) | cytosol | - | g.209242.CDS.619 or g.209242.CDS.2303 | -
Glycolate dehydrogenase (NAD) | glyoxylate + H+ + NADH -> glycolate + NAD+ | cytosol | 1.1.1.26 | ((g.209242.CDS.1495 or g.209242.CDS.2149) and (g.209242.CDS.1495 or g.209242.CDS.2149)) or (g.209242.CDS.2149 or g.209242.CDS.1495) | -
Glycolate Dehydrogenase (NADP) | glyoxylate + H+ + NADPH -> glycolate + NADP+ | cytosol | 1.1.1.79 | (g.209242.CDS.2149 or g.209242.CDS.1495) and (g.209242.CDS.2149 or g.209242.CDS.1495) | -
Phosphoglycolate Phosphatase | 2-phosphonatoglycolate(3-) + H2O -> glycolate + phosphate | cytosol | 3.1.3.18 | g.209242.CDS.2188 or g.209242.CDS.172 or g.209242.CDS.1822 | -

Subsystem: Glyoxylate and dicarboxylate metabolism